Transport in an organism or community that the file does not name (part 2 of 2)
Subsystem of SRR9275548.asm1 (Gibbons-Lab/2021_microbiome_course_data), a genome-scale metabolic model of an organism or community that the file does not name. It holds 189 reactions and 187 genes.
The model file names no subsystems; reactions are grouped by the subsystem or pathway that their identifiers have in BiGG, VMH, KEGG or MetaCyc, so a group may be only a fragment of its pathway.

- ATP [cytosol] + H2O [cytosol] + Maltoheptaose [extracellular space] => ADP [cytosol] + H+ [cytosol] + Maltoheptaose [cytosol] + Phosphate [cytosol]. MALTHPabc, encoded by k141_120_1 and k141_546_1. MetaNetX MNXR101352.
- ATP [cytosol] + H2O [cytosol] + Maltohexaose [extracellular space] => ADP [cytosol] + H+ [cytosol] + Maltohexaose [cytosol] + Phosphate [cytosol]. Maltohexaose transport via ABC system, encoded by k141_1531_2 and k141_1531_3 and k141_546_1. MetaNetX MNXR101353.
- ATP [cytosol] + H2O [cytosol] + Maltotriose [extracellular space] => ADP [cytosol] + H+ [cytosol] + Maltotriose [cytosol] + Phosphate [cytosol]. Maltotriose transport via ABC system (EC 3.6.3), encoded by k141_1531_2 or (k141_1531_2 and k141_1531_3) or (k141_1531_2 and k141_1531_3 and k141_546_1). MetaNetX MNXR101358.
- ATP [cytosol] + H2O [cytosol] + Maltose [extracellular space] => ADP [cytosol] + H+ [cytosol] + Maltose [cytosol] + Phosphate [cytosol]. Maltose transport via ABC system (EC 3.6.3.19), encoded by k141_1531_2 or k141_546_1 or (k141_120_1 and k141_546_1) or (k141_120_2 and k141_396_2) or (k141_120_2 and k141_615_1) or (k141_1531_2 and k141_1531_3) or (k141_120_2 and k141_396_2 and k141_546_1 and k141_743_2). Rhea 22132, 22133; MetaNetX MNXR101362.
- Maltose [extracellular space] + Phosphoenolpyruvate [cytosol] => Maltose 6'-phosphate [cytosol] + Pyruvate [cytosol]. Maltose transport via PEP:Pyr PTS, encoded by (k141_1240_2 and k141_596_1) or (k141_1240_1 and k141_1240_3 and k141_1240_4) or (k141_1240_3 and k141_1240_4 and k141_1525_1). MetaNetX MNXR101363.
- H+ [extracellular space] + L-Malate [extracellular space] => H+ [cytosol] + L-Malate [cytosol]. L malate reversible transport via proton symport, encoded by k141_1216_5 or k141_529_60. MetaNetX MNXR101372.
- ATP [cytosol] + H2O [cytosol] + Mannotetraose [extracellular space] => ADP [cytosol] + H+ [cytosol] + Mannotetraose [cytosol] + Phosphate [cytosol]. Mannotetraose transport via ABC transporter, no gene assigned. MetaNetX MNXR101399.
- D-Mannose [extracellular space] + Phosphoenolpyruvate [cytosol] => D-Mannose 6-phosphate [cytosol] + Pyruvate [cytosol]. D-mannose transport via PEP:Pyr PTS, encoded by k141_1202_3 or k141_767_2 or (k141_1240_3 and k141_1240_4) or (k141_767_1 and k141_767_2) or (k141_767_1 and k141_767_3) or (k141_1202_3 and k141_1240_3 and k141_1240_4) or (k141_1240_3 and k141_1240_4 and k141_767_1) or (k141_1240_3 and k141_1240_4 and k141_767_2) or (k141_767_1 and k141_767_2 and k141_767_3) or (k141_1202_3 and k141_1240_1 and k141_1240_3 and k141_1240_4). MetaNetX MNXR101401.
- ATP [cytosol] + H2O [cytosol] + Melibiose [extracellular space] => ADP [cytosol] + H+ [cytosol] + Melibiose [cytosol] + Phosphate [cytosol]. Melibiose transport via ABC system (import), encoded by k141_1531_2 and k141_1531_3. MetaNetX MNXR138586.
- ATP [cytosol] + H2O [cytosol] + L-Methionine Sulfoxide [extracellular space] => ADP [cytosol] + H+ [cytosol] + L-Methionine Sulfoxide [cytosol] + Phosphate [cytosol]. L-Methionine S-oxide transport via ABC system, encoded by (k141_1150_1 and k141_1150_2) or (k141_1150_1 and k141_989_2).
- ATP [cytosol] + H2O [cytosol] + L-methionine-R-sulfoxide [extracellular space] => ADP [cytosol] + H+ [cytosol] + L-methionine-R-sulfoxide [cytosol] + Phosphate [cytosol]. L-Methionine R-oxide transport via ABC system, encoded by (k141_1150_1 and k141_1150_2) or (k141_1150_1 and k141_989_2).
- ATP [cytosol] + H2O [cytosol] + L methionine R oxide [extracellular space] => ADP [cytosol] + H+ [cytosol] + L methionine R oxide [cytosol] + Phosphate [cytosol]. L methionine R oxide transport via ABC system, encoded by (k141_1270_1 and k141_845_7) or (k141_1067_2 and k141_1150_1 and k141_1150_2). MetaNetX MNXR101487.
- ATP [cytosol] + H2O [cytosol] + L Methionine S oxide [extracellular space] => ADP [cytosol] + H+ [cytosol] + L Methionine S oxide [cytosol] + Phosphate [cytosol]. L methionine S oxide transport via ABC system, encoded by (k141_1270_1 and k141_845_7) or (k141_1067_2 and k141_1150_1 and k141_1150_2). MetaNetX MNXR101482.
- ATP [cytosol] + H2O [cytosol] + L-Methionine [extracellular space] => ADP [cytosol] + H+ [cytosol] + L-Methionine [cytosol] + Phosphate [cytosol]. L-methionine transport via ABC system, encoded by k141_1150_1 or k141_1194_1 or k141_1270_1 or k141_14_3 or k141_1505_38 or k141_531_2 or (k141_1150_1 and k141_1150_2) or (k141_1150_1 and k141_1194_1) or (k141_1270_1 and k141_845_7) or (k141_1067_2 and k141_1150_1 and k141_1150_2) or (k141_1150_1 and k141_1150_2 and k141_1194_1) or (k141_1150_1 and k141_1194_1 and k141_989_2) or (k141_1150_2 and k141_1194_1 and k141_989_1) or (k141_1194_1 and k141_989_1 and k141_989_2). Rhea 29779, 29780; MetaNetX MNXR101489.
- D-Mannitol 1-phosphate [extracellular space] <=> D-Mannitol 1-phosphate [cytosol]. D-Mannitol 1-phosphate transport (transport mechanism unknown - evidence from biolog data), no gene assigned.
- D-Mannitol [extracellular space] + Phosphoenolpyruvate [cytosol] => D-Mannitol 1-phosphate [cytosol] + Pyruvate [cytosol]. Mannitol transport via PEP:Pyr PTS, encoded by k141_1240_3 and k141_1240_4. MetaNetX MNXR101677.
- ATP [cytosol] + H2O [cytosol] + Methanesulfonate [extracellular space] => ADP [cytosol] + H+ [cytosol] + Methanesulfonate [cytosol] + Phosphate [cytosol]. Methanesulfonate transport via ABC system, encoded by k141_451_2. MetaNetX MNXR101741.
- 4 H+ [cytosol] + Sodium [cytosol] + NADH [cytosol] + Ubiquinone-8 [cytosol] => 3 H+ [periplasm] + Sodium [periplasm] + NAD+ [cytosol] + Ubiquinol-8 [cytosol]. NADH: quinone oxidoreductas, NQR-type, encoded by k141_195_10 and k141_195_11 and k141_195_7 and k141_195_9. MetaNetX MNXR101878.
- Potassium [periplasm] + Sodium [periplasm] => Potassium [cytosol] + Sodium [cytosol]. Potassium/sodium symport system (periplasm), encoded by k141_296_3.
- Potassium [extracellular space] <=> Potassium [cytosol]. Potassium transport via uniport (facilitated diffusion), encoded by k141_1300_2 or k141_1364_2 or k141_84_45. Rhea 29463, 29464; MetaNetX MNXR100950.
- Potassium [cytosol] + Sodium [extracellular space] => Potassium [extracellular space] + Sodium [cytosol]. NAKtr, encoded by k141_849_58. MetaNetX MNXR101907.
- ATP [cytosol] + H2O [cytosol] + Potassium [extracellular space] => ADP [cytosol] + H+ [cytosol] + Potassium [cytosol] + Phosphate [cytosol]. Potassium ABC transporter (EC 3.6.3.10, 3.6.3.12), encoded by k141_195_38 or k141_195_39 or k141_81_30 or (k141_195_38 and k141_195_39) or (k141_195_37 and k141_195_38 and k141_195_39). Rhea 16777, 16778; MetaNetX MNXR100657.
- 2 H+ [extracellular space] + Sodium [cytosol] => 2 H+ [cytosol] + Sodium [extracellular space]. Sodium proton antiporter (H:NA is 2), encoded by k141_372_2 or k141_449_78 or (k141_1523_3 and k141_372_2) or (k141_449_77 and k141_449_78). Rhea 29251, 29252; MetaNetX MNXR101915.
- H+ [periplasm] + Ammonium [periplasm] => H+ [cytosol] + Ammonium [cytosol]. Ammonia ireversible transport (periplasm), encoded by k141_1477_165. MetaNetX MNXR101953.
- Oxalate [extracellular space] <=> Oxalate [cytosol]. OXAt_1, no gene assigned.
- Pimelate [extracellular space] => Pimelate [cytosol]. PIMEtr, no gene assigned. MetaNetX MNXR102846.
- ATP [cytosol] + H2O [cytosol] + Phosphate [extracellular space] => ADP [cytosol] + H+ [cytosol] + 2 Phosphate [cytosol]. Phosphate transport via ABC system (EC 3.6.3.27), encoded by k141_1332_1 or k141_1477_101 or k141_1726_22 or k141_638_1 or k141_827_1 or (k141_1477_101 and k141_1477_102) or (k141_1477_101 and k141_1477_102 and k141_1477_103) or (k141_1477_101 and k141_1477_103 and k141_827_1) or (k141_1332_1 and k141_1477_101 and k141_1477_102 and k141_1477_103) or (k141_1477_101 and k141_1477_102 and k141_1477_103 and k141_1477_104) or (k141_1477_101 and k141_1477_102 and k141_1477_103 and k141_827_1) or (k141_1477_101 and k141_1477_103 and k141_1477_104 and k141_827_1). Rhea 24440, 24441; MetaNetX MNXR102870.
- 3 Sodium [extracellular space] + Phosphate [extracellular space] => 3 Sodium [cytosol] + Phosphate [cytosol]. Phosphate transport in/out via three Na+ symporter, encoded by k141_513_8. MetaNetX MNXR102874.
- H2O [cytosol] + Sodium [cytosol] + Diphosphate [cytosol] => H+ [cytosol] + Sodium [extracellular space] + 2 Phosphate [cytosol]. Inorganic diphosphatase (sodium translocation), encoded by k141_722_92. MetaNetX MNXR103072.
- ATP [cytosol] + H2O [cytosol] + Diphosphate [extracellular space] => ADP [cytosol] + H+ [cytosol] + Phosphate [cytosol] + Diphosphate [cytosol]. Diphosphate transport in via ABC system, encoded by k141_1477_101 and k141_1477_103 and k141_1477_104 and k141_827_1. MetaNetX MNXR103111.
- H+ [extracellular space] + Diphosphate [extracellular space] => H+ [cytosol] + Diphosphate [cytosol]. Diphosphate transporter,, encoded by k141_1726_22.
- ATP [cytosol] + H2O [cytosol] + Proline-histidine-glutamine tripeptide [extracellular space] => ADP [cytosol] + H+ [cytosol] + Phosphate [cytosol] + Proline-histidine-glutamine tripeptide [cytosol]. Tripeptide Opp3 transport, encoded by k141_1306_1 and k141_1343_1 and k141_1485_2 and k141_683_1 and k141_844_1.
- ATP [cytosol] + H2O [cytosol] + L-Proline [extracellular space] => ADP [cytosol] + H+ [cytosol] + Phosphate [cytosol] + L-Proline [cytosol]. L-proline transport via ABC system, encoded by k141_1194_1 or k141_1270_1 or k141_1393_4 or k141_14_3 or k141_1505_38 or k141_195_42 or k141_531_2 or (k141_195_42 and k141_195_43) or (k141_195_42 and k141_195_43 and k141_195_44). Rhea 29815, 29816; MetaNetX MNXR103210.
- ATP [cytosol] + H2O [cytosol] + Putrescine [extracellular space] => ADP [cytosol] + H+ [cytosol] + Phosphate [cytosol] + Putrescine [cytosol]. Putrescine transport via ABC system (EC 3.6.3.31), encoded by k141_1505_13 or k141_508_2 or (k141_1505_13 and k141_1505_14 and k141_1505_15) or (k141_1505_13 and k141_1505_15 and k141_1505_16) or (k141_1505_13 and k141_1505_15 and k141_1646_3) or (k141_1505_13 and k141_1505_14 and k141_1505_15 and k141_1505_16) or (k141_1505_13 and k141_1505_15 and k141_1505_16 and k141_282_1). Rhea 29995, 29996; MetaNetX MNXR103338.
- Agmatine [periplasm] + Putrescine [cytosol] <=> Agmatine [cytosol] + Putrescine [periplasm]. Agmatine/putrescine antiporter (periplasm), no gene assigned. MetaNetX MNXR95553.
- H+ [extracellular space] + Riboflavin C17H20N4O6 [extracellular space] => H+ [cytosol] + Riboflavin C17H20N4O6 [cytosol]. Riboflavin transport in via proton symport, encoded by k141_134_3 and k141_1439_5 and k141_723_1. MetaNetX MNXR104030.
- ATP [cytosol] + H2O [cytosol] + L-Rhamnose [extracellular space] => ADP [cytosol] + H+ [cytosol] + Phosphate [cytosol] + L-Rhamnose [cytosol]. L-rhamnose transport (ATP-dependent), encoded by k141_1306_1 and k141_1485_2 and k141_683_2. MetaNetX MNXR104040.
- Phosphoenolpyruvate [cytosol] + Salicin [extracellular space] => Pyruvate [cytosol] + Salicin 6-phosphate [cytosol]. Salicin transport via PEP:Pyr PTS, encoded by (k141_1240_2 and k141_1240_4) or (k141_1240_3 and k141_1240_4) or (k141_1240_3 and k141_1240_4 and k141_329_1). MetaNetX MNXR104266.
- Salicylate [extracellular space] <=> Salicylate [cytosol]. SALCt, no gene assigned.
- ATP [cytosol] + H2O [cytosol] + Serine-glutamine-glycine tripeptide [extracellular space] => ADP [cytosol] + H+ [cytosol] + Phosphate [cytosol] + Serine-glutamine-glycine tripeptide [cytosol]. Tripeptide transport, encoded by k141_1306_1 and k141_1343_1 and k141_1485_2 and k141_683_1 and k141_844_1.
- ATP [cytosol] + H2O [cytosol] + Iron bound extracellular staphyloferrin B [extracellular space] => ADP [cytosol] + Fe2+ [cytosol] + H+ [cytosol] + Phosphate [cytosol] + Staphyloferrin B [cytosol]. Siderophore Mediated Iron Acquisition: Staphyloferrin A transport via ABC, encoded by k141_1712_3 and k141_1712_4 and k141_717_2 and k141_886_3.
- Staphyloferrin B [cytosol] => Staphyloferrin B [extracellular space]. STFRNBt, no gene assigned.
- ATP [cytosol] + H2O [cytosol] + Iron bound extracellular staphyloferrin A [extracellular space] => ADP [cytosol] + Fe2+ [cytosol] + H+ [cytosol] + Phosphate [cytosol] + Staphyloferrin A [cytosol]. Siderophore Mediated Iron Acquisition: Staphyloferrin B transport via ABC, encoded by k141_1034_2 and k141_1712_3 and k141_1712_4.
- ATP [cytosol] + H2O [cytosol] + Staphyloferrin A [cytosol] => ADP [cytosol] + H+ [cytosol] + Phosphate [cytosol] + Staphyloferrin A [extracellular space]. Siderophore Mediated Iron Acquisition: Staphyloferrin A export, encoded by k141_1712_3 and k141_1712_4 and k141_717_2 and k141_886_3.
- H+ [extracellular space] + Sulfate [extracellular space] => H+ [cytosol] + Sulfate [cytosol]. Sulfate transport in via proton symport, encoded by k141_1350_251. Rhea 28574, 28575; MetaNetX MNXR104466.
- ATP [cytosol] + H2O [cytosol] + Spermidine [extracellular space] => ADP [cytosol] + H+ [cytosol] + Phosphate [cytosol] + Spermidine [cytosol]. Spermidine transport via ABC system (EC 3.6.3.31), encoded by k141_1505_13 or k141_1505_15 or (k141_1505_13 and k141_1505_14 and k141_1505_15) or (k141_1505_13 and k141_1505_15 and k141_1505_16) or (k141_1505_13 and k141_1505_15 and k141_1646_3) or (k141_1505_13 and k141_1505_15 and k141_1505_16 and k141_282_1). Rhea 29999, 30000; MetaNetX MNXR104494.
- ATP [cytosol] + H2O [cytosol] + Sucrose [periplasm] => ADP [cytosol] + H+ [cytosol] + Phosphate [cytosol] + Sucrose [cytosol]. Sucrose ABC transporter (periplasm), encoded by k141_1160_1 and k141_396_2 and k141_546_1. MetaNetX MNXR104639.
- Phosphoenolpyruvate [cytosol] + Sucrose [extracellular space] => Pyruvate [cytosol] + Sucrose 6-phosphate [cytosol]. Sucrose transport via PEP:Pyr PTS, encoded by k141_1_1 or (k141_1240_3 and k141_1240_4) or (k141_1035_2 and k141_1240_3 and k141_1240_4) or (k141_1240_2 and k141_1240_3 and k141_1240_4). MetaNetX MNXR104643.
- ATP [cytosol] + H2O [cytosol] + Sulfate [extracellular space] => ADP [cytosol] + H+ [cytosol] + Phosphate [cytosol] + Sulfate [cytosol]. Sulfate transport via ABC system (EC 3.6.3.25), encoded by k141_1176_2 or k141_1350_251 or k141_577_2 or k141_723_1 or k141_81_6 or k141_912_10 or (k141_1047_2 and k141_396_3) or (k141_1176_2 and k141_723_1). Rhea 10192, 10193; MetaNetX MNXR104655.
- Sulfur [extracellular space] <=> Sulfur [cytosol]. Sulfur diffusion, spontaneous (no gene). MetaNetX MNXR138845.
- D-tartrate [extracellular space] <=> D-tartrate [cytosol]. D-tartrate transport (transport mechanism unknown - evidence from biolog data), no gene assigned.
- L-tartrate [extracellular space] <=> L-tartrate [cytosol]. L-tartrate transport (transport mechanism unknown - evidence from biolog data), no gene assigned.
- ATP [cytosol] + H2O [cytosol] + Taurine [extracellular space] => ADP [cytosol] + H+ [cytosol] + Phosphate [cytosol] + Taurine [cytosol]. Taurine transport via ABC system (EC 3.6.3.36), encoded by k141_155_3 or k141_17_5 or k141_451_2. Rhea 14613, 14614; MetaNetX MNXR104732.
- H+ [extracellular space] + Thymidine [extracellular space] => H+ [cytosol] + Thymidine [cytosol]. Thymidine transport in via proton symport, encoded by k141_1257_4. Rhea 29955, 29956; MetaNetX MNXR104818.
- ATP [cytosol] + H2O [cytosol] + Thiamin [extracellular space] => ADP [cytosol] + H+ [cytosol] + Phosphate [cytosol] + Thiamin [cytosol]. Thiamine transport via ABC system, encoded by k141_1284_74 or k141_134_3. MetaNetX MNXR138862.
- ATP [cytosol] + H2O [cytosol] + Trehalose [extracellular space] => ADP [cytosol] + H+ [cytosol] + Phosphate [cytosol] + Trehalose [cytosol]. Trehalose  transport via ABC system, encoded by k141_1531_2 or (k141_120_1 and k141_546_1). MetaNetX MNXR104930.
- Phosphoenolpyruvate [cytosol] + Trehalose [extracellular space] => Pyruvate [cytosol] + Alpha,alpha'-Trehalose 6-phosphate [cytosol]. Trehalose transport via PEP:Pyr PTS (EC 2.7.1.69), encoded by (k141_1240_1 and k141_342_4) or (k141_1035_2 and k141_1240_3 and k141_1240_4) or (k141_1240_3 and k141_1240_4 and k141_1_1) or (k141_1240_3 and k141_1240_4 and k141_329_1). MetaNetX MNXR104931.
- ATP [cytosol] + H2O [cytosol] + Thiosulfate [extracellular space] => ADP [cytosol] + H+ [cytosol] + Phosphate [cytosol] + Thiosulfate [cytosol]. Thiosulfate transport via ABC system (EC 3.6.3.25), encoded by k141_1176_2 or k141_577_2 or k141_723_1 or (k141_1176_2 and k141_723_1). Rhea 29871, 29872; MetaNetX MNXR104964.
- H+ [extracellular space] + Urate [extracellular space] => H+ [cytosol] + Urate [cytosol]. Urate permease, encoded by k141_419_1. MetaNetX MNXR105146.
- H+ [extracellular space] + Uracil [extracellular space] => H+ [cytosol] + Uracil [cytosol]. Uracil transport in via proton symport, encoded by k141_1247_1 or k141_419_1. Rhea 29239, 29240; MetaNetX MNXR105148.
- ATP [cytosol] + H2O [cytosol] + L-Valine [extracellular space] => ADP [cytosol] + H+ [cytosol] + Phosphate [cytosol] + L-Valine [cytosol]. L-valine transport via ABC system, encoded by k141_1194_1 or k141_1270_1 or k141_14_3 or k141_1505_38 or k141_531_2 or k141_81_8. Rhea 29803, 29804; MetaNetX MNXR105187.
- H+ [extracellular space] + L-Valine [extracellular space] => H+ [cytosol] + L-Valine [cytosol]. L valine reversible transport via proton symport, encoded by k141_1005_8 or k141_449_180. MetaNetX MNXR105188.
- H+ [extracellular space] + Xanthine [extracellular space] => H+ [cytosol] + Xanthine [cytosol]. Xanthine transport in via proton symport, encoded by k141_1613_66 or k141_419_1. Rhea 29663, 29664; MetaNetX MNXR105227.
- ATP [cytosol] + H2O [cytosol] + Xylotriose [extracellular space] => ADP [cytosol] + H+ [cytosol] + Phosphate [cytosol] + Xylotriose [cytosol]. Xylotriose ABC transport, encoded by k141_846_6. MetaNetX MNXR105250.
- ATP [cytosol] + H2O [cytosol] + Xylan (4 backbone units, 1 glcur side chain) [extracellular space] => ADP [cytosol] + H+ [cytosol] + Phosphate [cytosol] + Xylan (4 backbone units, 1 glcur side chain) [cytosol]. Oligo-xylan ABC transport, encoded by k141_846_6 or (k141_1306_1 and k141_1485_2). MetaNetX MNXR105251.
- ATP [cytosol] + H2O [cytosol] + Xylobiose [extracellular space] => ADP [cytosol] + H+ [cytosol] + Phosphate [cytosol] + Xylobiose [cytosol]. Xylobiose ABC transport, encoded by k141_846_6. MetaNetX MNXR105252.
- ATP [cytosol] + H2O [cytosol] + D-Xylose [extracellular space] => ADP [cytosol] + H+ [cytosol] + Phosphate [cytosol] + D-Xylose [cytosol]. D-xylose transport via ABC system, encoded by k141_780_1 or k141_846_6 or (k141_1306_1 and k141_1485_2). Rhea 29899, 29900; MetaNetX MNXR105268.
- H+ [extracellular space] + D-Xylose [extracellular space] => H+ [cytosol] + D-Xylose [cytosol]. D-xylose transport in via proton symport, encoded by k141_100_47 or k141_1687_2. Rhea 28959, 28960; MetaNetX MNXR105271.
- ATP [cytosol] + H2O [cytosol] + Zinc [extracellular space] => ADP [cytosol] + H+ [cytosol] + Phosphate [cytosol] + Zinc [cytosol]. Zinc transport via ABC system (EC 3.6.3.5), encoded by k141_1350_216 or k141_147_20 or (k141_1350_216 and k141_449_209) or (k141_1350_216 and k141_520_2) or (k141_1393_4 and k141_1393_5) or (k141_299_3 and k141_449_209) or (k141_1350_215 and k141_1393_4 and k141_1393_5) or (k141_1350_216 and k141_1393_3 and k141_449_209). Rhea 29795, 29796; MetaNetX MNXR105281.
- Folate [extracellular space] => Folate [cytosol]. Facilitated diffusion, encoded by k141_134_3 and k141_1439_5 and k141_723_1. MetaNetX MNXR105408.
- R Acetoin [extracellular space] + ATP [cytosol] + H2O [cytosol] => R Acetoin [cytosol] + ADP [cytosol] + H+ [cytosol] + Phosphate [cytosol]. Acetoin transport via ABC system, encoded by k141_722_147 or (k141_1123_3 and k141_1123_4 and k141_299_3). MetaNetX MNXR95424.
- R Acetoin [cytosol] + ATP [cytosol] + H2O [cytosol] => R Acetoin [extracellular space] + ADP [cytosol] + H+ [cytosol] + Phosphate [cytosol]. Acetoin efflux  via ABC system, encoded by k141_1123_3 and k141_1123_4 and k141_299_3. MetaNetX MNXR95425.
- ATP [cytosol] + Choline [extracellular space] + H2O [cytosol] => ADP [cytosol] + Choline [cytosol] + H+ [cytosol] + Phosphate [cytosol]. Choline transport via ABC system, encoded by k141_195_42 or (k141_1477_12 and k141_195_42 and k141_195_43). Rhea 38715, 38716; MetaNetX MNXR96691.
- ATP [cytosol] + Choline [cytosol] + H2O [cytosol] => ADP [cytosol] + Choline [extracellular space] + H+ [cytosol] + Phosphate [cytosol]. T00114b, encoded by k141_195_42.
- Co2+ [cytosol] <=> Co2+ [extracellular space]. Cobalt (Co+2) transport via diffusion (extracellular to cytoplasm), encoded by k141_1110_3 or k141_1409_6 or k141_1726_27 or k141_617_65. Rhea 28578, 28579; MetaNetX MNXR96821.
- ATP [cytosol] + Co2+ [extracellular space] + H2O [cytosol] => ADP [cytosol] + Co2+ [cytosol] + H+ [cytosol] + Phosphate [cytosol]. Cobalt transport via ABC system, encoded by k141_134_3 or k141_529_22. Rhea 32779, 32780; MetaNetX MNXR96862.
- ATP [cytosol] + Copper [extracellular space] + H2O [cytosol] => ADP [cytosol] + Copper [cytosol] + H+ [cytosol] + Phosphate [cytosol]. Copper transport via ABC system (EC 3.6.3.4), encoded by k141_289_69. Rhea 10376, 10377; MetaNetX MNXR96952.
- ATP [cytosol] + Copper [cytosol] + H2O [cytosol] => ADP [cytosol] + Copper [extracellular space] + H+ [cytosol] + Phosphate [cytosol]. Copper export via ATPase (EC 3.6.3.4), encoded by k141_289_69. Rhea 10376, 10377; MetaNetX MNXR96950.
- L-Lactate [extracellular space] <=> L-Lactate [cytosol]. LACLt2, encoded by k141_1726_17.
- 2 H+ [extracellular space] + L-Lactate [cytosol] + L-Malate [extracellular space] + Sodium [cytosol] => 2 H+ [cytosol] + L-Lactate [extracellular space] + L-Malate [cytosol] + Sodium [extracellular space]. Malate HNa lactate antiporter, encoded by k141_1523_3. MetaNetX MNXR101369.
- ATP [cytosol] + H2O [cytosol] + D-Methionine [extracellular space] => ADP [cytosol] + H+ [cytosol] + D-Methionine [cytosol] + Phosphate [cytosol]. D-methionine transport via ABC system, encoded by (k141_1150_1 and k141_1194_1) or (k141_1270_1 and k141_845_7) or (k141_1067_2 and k141_1150_1 and k141_1150_2) or (k141_1194_1 and k141_989_1 and k141_989_2). Rhea 29767, 29768; MetaNetX MNXR101472.
- H+ [extracellular space] + D-Methionine [cytosol] => H+ [cytosol] + D-Methionine [extracellular space]. Methionine antiporter, encoded by k141_289_97.
- ATP [cytosol] + H2O [cytosol] + Magnesium [extracellular space] => ADP [cytosol] + H+ [cytosol] + Magnesium [cytosol] + Phosphate [cytosol]. Magnesium transport via ABC system (EC 3.6.3.2), encoded by k141_617_65. Rhea 10260, 10261; MetaNetX MNXR101505.
- Magnesium [cytosol] <=> Magnesium [extracellular space]. Magnesium transport in/out via permease (no H+), encoded by k141_1110_3 or k141_1409_6 or k141_1726_27 or k141_195_23 or k141_449_240 or k141_617_65 or k141_985_1. Rhea 29827, 29828; MetaNetX MNXR101507.
- ATP [cytosol] + H2O [cytosol] + Manganese [extracellular space] => ADP [cytosol] + H+ [cytosol] + Manganese [cytosol] + Phosphate [cytosol]. Manganese transport via ABC system (EC 3.6.3.35), encoded by k141_1350_216 or k141_289_91 or k141_886_2 or (k141_1350_216 and k141_520_2) or (k141_1350_216 and k141_1393_3 and k141_449_209). Rhea 17365, 17366; MetaNetX MNXR101680.
- 2 H+ [extracellular space] + Manganese [cytosol] => 2 H+ [cytosol] + Manganese [extracellular space]. Mn2t, encoded by k141_529_16.
- H+ [extracellular space] + Manganese [extracellular space] => H+ [cytosol] + Manganese [cytosol]. Manganese transport in via proton symport, encoded by k141_529_16. Rhea 29007, 29008; MetaNetX MNXR101681.
- ATP [cytosol] + H2O [cytosol] + Molybdate [extracellular space] => ADP [cytosol] + H+ [cytosol] + Molybdate [cytosol] + Phosphate [cytosol]. Molybdate transport via ABC system (EC 3.6.3.29), encoded by k141_1176_2 or k141_298_4 or k141_723_1 or (k141_1176_2 and k141_298_4) or (k141_1176_2 and k141_723_1) or (k141_1505_15 and k141_194_5). Rhea 22020, 22021; MetaNetX MNXR101689.
- ATP [cytosol] + H2O [cytosol] + Molybdate [cytosol] => ADP [cytosol] + H+ [cytosol] + Molybdate [extracellular space] + Phosphate [cytosol]. T06232b (EC 3.6.3.29), encoded by k141_1505_15 and k141_194_5.
- ATP [cytosol] + H2O [cytosol] + Nickel [extracellular space] => ADP [cytosol] + H+ [cytosol] + Nickel [cytosol] + Phosphate [cytosol]. Nickel transport via ABC system (EC 3.6.3.24), encoded by k141_1194_1 or k141_1343_1 or k141_81_27. Rhea 15557, 15558; MetaNetX MNXR101959.
- Nickel [cytosol] <=> Nickel [extracellular space]. Nickel transport in/out via permease(noH+), encoded by k141_1726_27. Rhea 29831, 29832; MetaNetX MNXR101958.
- ATP [cytosol] + H2O [cytosol] + D-Ribose [extracellular space] => ADP [cytosol] + H+ [cytosol] + Phosphate [cytosol] + D-Ribose [cytosol]. D-ribose transport via ABC system (EC 3.6.3.17), encoded by k141_1200_1 or k141_195_101 or (k141_1200_1 and k141_81_79) or (k141_120_1 and k141_546_1) or (k141_120_2 and k141_615_1) or (k141_780_1 and k141_81_79) or (k141_120_2 and k141_396_2 and k141_546_1 and k141_743_2). Rhea 29903, 29904; MetaNetX MNXR104034.
- ATP [cytosol] + H2O [cytosol] + D-Ribose [cytosol] => ADP [cytosol] + H+ [cytosol] + Phosphate [cytosol] + D-Ribose [extracellular space]. D ribose transport out via ABC system, encoded by k141_1200_1. Rhea 29903, 29904; MetaNetX MNXR104035.